PWY-8184 in an organism or community that the file does not name
Subsystem of GCA_900447045.1 (dienerlab/2026_strain_course), a genome-scale metabolic model of an organism or community that the file does not name. It holds 4 reactions and 1 gene.

1. L-Leucine:2-oxoglutarate aminotransferase, EC 2.6.1.42
   2-Oxoglutarate + L-Leucine <-> L-Glutamate + 4MOP  (cytosol)
   Genes: UAWH01000016_1_113

2. L-Valine:2-oxoglutarate aminotransferase, EC 2.6.1.42
   2-Oxoglutarate + L-Valine <-> L-Glutamate + 3-Methyl-2-oxobutanoate  (cytosol)
   Genes: UAWH01000016_1_113

3. L-Isoleucine:2-oxoglutarate aminotransferase, EC 2.6.1.42
   2-Oxoglutarate + L-Isoleucine <-> L-Glutamate + 3MOP  (cytosol)
   Genes: UAWH01000016_1_113

4. 2-oxobutanoate:ferredoxin 2-oxidoreductase (CoA-propionylating), EC 1.2.7.1
   CoA + 2-Oxobutyrate + 2 Oxidizedferredoxin -> H+ + CO2 + Propionyl-CoA + 2 Reducedferredoxin  (cytosol)